succinate to cytochrome bo oxidase electron transfer in an organism or community that the file does not name
Subsystem of CH (cumbof/muODE), a genome-scale metabolic model of an organism or community that the file does not name. It holds 7 reactions and 1 gene.

- Fumarate + Menaquinol 8 => Succinate + Menaquinone 8 in the cytosol. fumarate reductase (EC 1.3.5.1), encoded by CP036523_1_1683.
- Succinate + Ubiquinone-8 => Fumarate + Ubiquinol-8 in the cytosol. fumarate reductase complex (i.e. FRD, involved in anaerobic respiration, repressed in aerobic respiration) (EC 1.3.5.1), encoded by CP036523_1_1683.
- Fumarate + 2-Demethylmenaquinol 8 => Succinate + 2-Demethylmenaquinone 8 in the cytosol. fumarate reductase (EC 1.3.5.1), encoded by CP036523_1_1683.
- Succinate + Ubiquinone-6 => Fumarate + Ubiquinol-6 in the cytosol. Succinic dehydrogenase (EC 1.3.5.1), encoded by CP036523_1_1683.
- Fumarate + Menaquinol6 => Succinate + Menaquinone6 in the cytosol. fumarate reductase (EC 1.3.5.1), encoded by CP036523_1_1683.
- Fumarate [cytosol] + mql7 [extracellular space] <=> Succinate [cytosol] + Menaquinone 7 [extracellular space]. succinate dehydrogenase (menaquinol 7:0 proton) (EC 1.3.5.1), encoded by CP036523_1_1683.
- Fumarate [cytosol] + methymenaquinol 7 [extracellular space] => Succinate [cytosol] + methylmenaquinone 7 [extracellular space]. succinate dehydrogenase (methylmenaquinol 7: 0proton) (EC 1.3.5.1), encoded by CP036523_1_1683.